A KEGG organism pathway
Organism: Vibrio cholerae O1 LMA3984-4 (Prokaryotes > Bacteria > other Gammaproteobacteria > Vibrio)
Genes are placed on KEGG's reference pathway by orthology. The organism may not use every step.
Only part of this genome's gene assignments is listed here.

Genes:
  VCLMA_A2100: Protein export cytoplasm protein SecA ATPase RNA helicase [K03070; EC 7.4.2.8]
  VCLMA_A2272: Preprotein translocase secY subunit [K03076]
  VCLMA_A0487: Signal recognition particle, subunit Ffh SRP54 [K03106; EC 3.6.5.4]
  ftsY (VCLMA_A0134): fused signal recognition particle receptor [K03110]
  tatB (VCLMA_A0082): sec-independent protein translocase protein TatB [K03117]
  tatC (VCLMA_A0083): sec-independent protein translocase protein TatC [K03118]
  yidC (VCLMA_A0003): YidC/Oxa1 family membrane protein insertase [K03217]
  VCLMA_A1358: Type I secretion outer membrane protein, TolC precursor [K12340]
  VCLMA_A1397: Outer membrane protein [K12340]
  VCLMA_A2139: Type I secretion outer membrane protein, TolC precursor [K12340]

This pathway is Bacterial secretion system - Vibrio cholerae O1 LMA3984-4.
KEGG pathway vcl03070
Class: Environmental Information Processing > Membrane transport
